Quorum sensing - Exiguobacterium sp. MH3
KEGG pathway exm02024
Organism: Exiguobacterium sp. MH3 (Prokaryotes > Bacteria > Bacilli > Exiguobacterium)
Genes are placed on KEGG's reference pathway by orthology. The organism may not use every step.
Class: Cellular Processes > Cellular community - prokaryotes

Quorum sensing (QS) is a regulatory system that allows bacteria to share information about cell density and adjust gene expression accordingly. All QS bacteria produce and release chemical signal molecules called autoinducers (AIs) that increase in concentration as a function of cell density. The most commonly studied AIs belong to one of the following three categories: acylated homoserine lactones, also referred to as AI-1, used by Gram-negative bacteria; peptide signals, used by Gram-positive bacteria; and AI-2, used by both Gram-negative and Gram-positive bacteria. QS can be divided into at least 4 steps: production of AIs by the bacterial cell; release of AIs, either actively or passively, into the surrounding environment; recognition of AIs by specific receptors; and leading to changes in gene regulation once they exceed a threshold concentration. The processes controlled by QS include virulence, competence, conjugation, antibiotic production, motility, sporulation, and biofilm formation.

Interactions and regulation (reference wiring, genes placed by orthology)
- U719_12910 [luxS] is linked to R-THMF (relation type not given).
- U719_14905 [spo0F] activates U719_04770 [spo0A] by phosphorylation.
- U719_11760 [spo0B] activates U719_04770 [spo0A] by phosphorylation.

Genes
- U719_12910: S-ribosylhomocysteinase [K07173; EC 4.4.1.21]
- U719_05615: RNA-binding protein Hfq [K03666]
- U719_04830: anthranilate synthase subunit I [K01657; EC 4.1.3.27]
- U719_04835: anthranilate synthase subunit II [K01658; EC 4.1.3.27]
- U719_05165: ABC transporter substrate-binding protein [K02055]
- U719_05175: ABC transporter permease [K02053]
- U719_05170: ABC transporter permease [K02054]
- U719_03820: long-chain fatty acid--CoA ligase [K01897; EC 6.2.1.3]
- U719_12055: long-chain fatty acid--CoA ligase [K01897; EC 6.2.1.3]
- U719_14825: riboflavin biosynthesis protein RibD [K11752; EC 3.5.4.26, 1.1.1.193]
- U719_09195: membrane protein [K09936]
- U719_00820: membrane protein [K09936]
- U719_00830: membrane protein [K09936]
- U719_14960: membrane protein [K09936]
- U719_14965: membrane protein [K09936]
- U719_02065: hypothetical protein [K09936]
- U719_02075: hypothetical protein [K09936]
- U719_13830: peptide ABC transporter substrate-binding protein [K15580]
- U719_02625: peptide ABC transporter substrate-binding protein [K15580]
- U719_11520: 4-phytase [K15580]
- U719_11535: peptide ABC transporter substrate-binding protein [K15580]
- U719_11540: hypothetical protein [K15580]
- U719_13465: ABC transporter substrate-binding protein [K15580]
- U719_11515: peptide ABC transporter permease [K15581]
- U719_11510: peptide ABC transporter permease [K15582]
- U719_11505: peptide ABC transporter ATP-binding protein [K15583]
- U719_11500: peptide ABC transporter substrate-binding protein [K10823]
- U719_08785: ABC transporter substrate-binding protein [K02035]
- U719_08780: nickel ABC transporter permease [K02033]
- U719_05080: ABC transporter permease [K02033]
- nikC (U719_08775): nickel ABC transporter permease [K02034]
- U719_05075: ABC transporter permease [K02034]
- U719_08770: hypothetical protein [K02031]
- U719_16530: membrane protein [K03217]
- U719_03845: competence protein ComK [K02250]
- U719_13340: competence protein ComK [K02250]
- U719_00410: preprotein translocase subunit SecE [K03073]
- U719_13090: preprotein translocase subunit SecG [K03075]
- secY (U719_00585): preprotein translocase subunit SecY [K03076]
- U719_11700: preprotein translocase subunit YajC [K03210]
- secA (U719_13635): preprotein translocase subunit SecA [K03070; EC 7.4.2.8]
- secA (U719_13325): preprotein translocase subunit SecA [K03070; EC 7.4.2.8]
- U719_10745: cell division protein FtsY [K03110]
- U719_10735: signal recognition particle protein Srp54 [K03106; EC 3.6.5.4]
- U719_13590: chemotaxis protein CheY [K07692]
- U719_14905: histidine kinase [K02490]
- U719_11760: hypothetical protein [K06375; EC 2.7.-.-]
- U719_04770: sporulation protein [K07699]
